De Novo Triacylglycerol Biosynthesis TG(21:0/i-13:0/19:0) (SMP0035700, PW036602)

Organism: Homo sapiens
Category: Metabolite Pathway / Metabolic

Reactions:
1. NADH + Dihydroxyacetone phosphate + Hydrogen Ion => NAD + Glycerol 3-phosphate; catalyst: Glycerol-3-phosphate dehydrogenase [NAD(+)], cytoplasmic (GPD1)
2. Heneicosanoyl-CoA + Glycerol 3-phosphate => Coenzyme A + LPA(21:0/0:0); catalyst: Glycerol-3-phosphate acyltransferase 1, mitochondrial (GPAM)
3. LPA(21:0/0:0) + Isotridecanoyl-CoA => Coenzyme A + PA(21:0/i-13:0); catalyst: 1-acyl-sn-glycerol-3-phosphate acyltransferase alpha (AGPAT1)
4. PA(21:0/i-13:0) + Water => Phosphate + DG(21:0/i-13:0/0:0); catalyst: Phosphatidate phosphatase LPIN1 (LPIN1)
5. Nonadecanoyl-CoA + DG(21:0/i-13:0/0:0) => Coenzyme A + TG(21:0/i-13:0/19:0); catalyst: Diacylglycerol O-acyltransferase 1 (DGAT1)

Linked pathways:
Glycolysis via Dihydroxyacetone phosphate

Proteins:
Glycerol-3-phosphate acyltransferase 1, mitochondrial (GPAM, Q9HCL2); Glycerol-3-phosphate dehydrogenase [NAD(+)], cytoplasmic (GPD1, P21695); 1-acyl-sn-glycerol-3-phosphate acyltransferase alpha (AGPAT1, Q99943); Diacylglycerol O-acyltransferase 1 (DGAT1, O75907); Phosphatidate phosphatase LPIN1 (LPIN1, Q14693)

Metabolites:
Coenzyme A; DG(21:0/i-13:0/0:0); Dihydroxyacetone phosphate; Glycerol 3-phosphate; Heneicosanoyl-CoA; Hydrogen Ion; Isotridecanoyl-CoA; LPA(21:0/0:0); NAD; NADH; Nonadecanoyl-CoA; PA(21:0/i-13:0); Phosphate; TG(21:0/i-13:0/19:0); Water

Description:
A triglyceride (TG, triacylglycerol, TAG, or triacylglyceride) is an ester derived from glycerol and three fatty acids. Triglycerides are the main constituents of body fat in humans and other animals, as well as vegetable fat. They are also present in the blood to enable the bidirectional transference of adipose fat and blood glucose from the liver, and are a major component of human skin oils. (Wikipedia) De novo biosynthesis of triglycerides is also known as the phosphatidic acid pathway, and it is mainly associated with the liver and adipose tissue. All membrane-localized enzymes are coloured dark green in the image. First, dihydroxyacetone phosphate (or glycerone phosphate) from glycolysis is used by the cytosolic enzyme glycerol-3-phosphate dehydrogenase [NAD(+)] to synthesize sn-glycerol 3-phosphate. Second, the mitochondrial outer membrane enzyme glycerol-3-phosphate acyltransferase esterifies an acyl-group to the sn-1 position of sn-glycerol 3-phosphate to form 1-acyl-sn-glycerol 3-phosphate (lysophosphatidic acid or LPA). The next three steps are localized to the endoplasmic reticulum membrane. The enzyme 1-acyl-sn-glycerol-3-phosphate acyltransferase converts LPA into phosphatidic acid (1,2-diacyl-sn-glycerol 3-phosphate) by esterifying an acyl-group to the sn-2 position of the glycerol backbone. Next, magnesium-dependent phosphatidate phosphatase catalyzes the conversion of phosphatidic acid into diacylglycerol. Last, the enzyme diacylglycerol O-acyltransferase synthesizes triacylglycerol from diacylglycerol and a fatty acyl-CoA.

References:
PMID 18238778, PMID 21873652, PMID 16214399, PMID 8944226, PMID 24549054, PMID 7772607, PMID 14702039, PMID 17974005